One subsystem of Rectum.out.p_ctg.gfa.seq.fa.len.circular.fa.137 (ParkinsonLab/ChickenGIT_modeling), a genome-scale metabolic model of an organism or community that the file does not name: 11 reactions and 2 genes.

- Phosphate + Adenosine ⇌ Adenine + Ribose 1-phosphate in the cytosol. Adenosine:phosphate alpha-D-ribosyltransferase (EC 2.4.2.1), encoded by Rectum_out_p_ctg_gfa_seq_fa_len_circular_1096193_1096867.
- Phosphate + Deoxyadenosine ⇌ Adenine + deoxyribose-1-phosphate in the cytosol. Deoxyadenosine:orthophosphate ribosyltransferase (EC 2.4.2.1), encoded by Rectum_out_p_ctg_gfa_seq_fa_len_circular_1096193_1096867.
- Phosphate + Deoxyguanosine ⇌ Guanine + deoxyribose-1-phosphate in the cytosol. Deoxyguanosine:orthophosphate ribosyltransferase (EC 2.4.2.2, 2.4.2.4), encoded by Rectum_out_p_ctg_gfa_seq_fa_len_circular_1096193_1096867 or Rectum_out_p_ctg_gfa_seq_fa_len_circular_1102378_1103574.
- Phosphate + Guanosine ⇌ Ribose 1-phosphate + Guanine in the cytosol. guanosine:phosphate alpha-D-ribosyltransferase (EC 2.4.2.1), encoded by Rectum_out_p_ctg_gfa_seq_fa_len_circular_1096193_1096867.
- Phosphate + Inosine ⇌ Ribose 1-phosphate + HYXN in the cytosol. inosine:phosphate alpha-D-ribosyltransferase (EC 2.4.2.1), encoded by Rectum_out_p_ctg_gfa_seq_fa_len_circular_1096193_1096867.
- Phosphate + Deoxyinosine ⇌ HYXN + deoxyribose-1-phosphate in the cytosol. Deoxyinosine:orthophosphate ribosyltransferase (EC 2.4.2.2, 2.4.2.4), encoded by Rectum_out_p_ctg_gfa_seq_fa_len_circular_1096193_1096867 or Rectum_out_p_ctg_gfa_seq_fa_len_circular_1102378_1103574.
- Phosphate + Deoxyuridine ⇌ Uracil + deoxyribose-1-phosphate in the cytosol. deoxyuridine:orthophosphate 2-deoxy-D-ribosyltransferase (EC 2.4.2.2, 2.4.2.4), encoded by Rectum_out_p_ctg_gfa_seq_fa_len_circular_1096193_1096867 or Rectum_out_p_ctg_gfa_seq_fa_len_circular_1102378_1103574.
- Phosphate + Nebularine ⇌ Ribose 1-phosphate + Purine in the cytosol. purine-nucleoside:phosphate ribosyltransferase (EC 2.4.2.1), encoded by Rectum_out_p_ctg_gfa_seq_fa_len_circular_1096193_1096867.
- Phosphate + N-Ribosylnicotinamide → H+ + Ribose 1-phosphate + Nicotinamide in the cytosol. N-Ribosylnicotinamide:orthophosphate ribosyltransferase (EC 2.4.2.1), encoded by Rectum_out_p_ctg_gfa_seq_fa_len_circular_1096193_1096867.
- Phosphate + Nicotinate D-ribonucleoside → H+ + Ribose 1-phosphate + Niacin in the cytosol. Nicotinate D-ribonucleoside:orthophosphate ribosyltransferase (EC 2.4.2.1), encoded by Rectum_out_p_ctg_gfa_seq_fa_len_circular_1096193_1096867.
- Phosphate + Xanthosine → Ribose 1-phosphate + XAN in the cytosol. Xanthosine:orthophosphate ribosyltransferase (EC 2.4.2.1), encoded by Rectum_out_p_ctg_gfa_seq_fa_len_circular_1096193_1096867.

Subsystem: salinosporamide A biosynthesis